Cardiolipin Biosynthesis CL(17:0cycw7/i-19:0/17:0cycw7/i-19:0) (SMP0670452)

Organism: Escherichia coli (strain UTI89 / UPEC)
Category: Metabolite Pathway / Metabolic
Propagated by homology from SMP0641519

Summary:
Phospholipids are membrane components in E. coli. The major phospholipids of E. coli are phosphatidylethanolamine, phosphatidylglycerol, and cardiolipin. All phospholipids contain sn-glycerol-3-phosphate esterified with fatty acids at the sn-1 and sn-2 positions. The reaction starts from a glycerone phosphate (dihydroxyacetone phosphate) produced in glycolysis. The glycerone phosphate is transformed into an sn-glycerol 3-phosphate (glycerol 3 phosphate) by NADPH-driven glycerol-3-phosphate dehydrogenase. sn-Glycerol 3-phosphate is transformed to a 1-acyl-sn-glycerol 3-phosphate (lysophosphatidic acid). This can be achieved by an sn-glycerol-3-phosphate acyltransferase that interacts either with a long-chain acyl-CoA or with an acyl-[acp]. The 1-acyl-sn-glycerol 3-phosphate is transformed into a 1,2-diacyl-sn-glycerol 3-phosphate (phosphatidic acid) through a 1-acylglycerol-3-phosphate O-acyltransferase. This compound is then converted into a CPD-diacylglycerol through a CTP phosphatidate cytididyltransferase. CPD-diacylglycerol can be transformed either into an L-1-phosphatidylserine or an L-1-phosphatidylglycerol-phosphate through a phosphatidylserine synthase or a phosphatidylglycerophosphate synthase, respectively. The L-1-phosphatidylserine transforms into L-1-phosphatidylethanolamine through a phosphatidylserine decarboxylase. On the other hand, L-1-phosphatidylglycerol-phosphate gets transformed into an L-1-phosphatidyl-glycerol through a phosphatidylglycerophosphatase. These 2 products combine to produce a cardiolipin and an ethanolamine. The L-1 phosphatidyl-glycerol can also interact with cardiolipin synthase resulting in a glycerol and a cardiolipin.

References:
PMID 16585510